A KEGG organism pathway
Organism: Mycobacterium sp. MCS (Prokaryotes > Bacteria > Actinomycetota > Mycobacterium)
Projected from a reference pathway through KEGG orthologs, so not all of it need apply to this organism.

Reaction sequence 1 (genes listed for only part of it):
1) trans-Cinnamate => cis-3-(3-Carboxyethenyl)-3,5-cyclohexadiene-1,2-diol. trans-Cinnamate + Oxygen + NADH + H+ <=> cis-3-(3-Carboxyethenyl)-3,5-cyclohexadiene-1,2-diol + NAD+ (R06783, EC 1.14.12.19). Catalysed by 3-phenylpropionate/trans-cinnamate dioxygenase ferredoxin reductase component: Mmcs_0905, Mmcs_3219.
2) cis-3-(3-Carboxyethenyl)-3,5-cyclohexadiene-1,2-diol => trans-2,3-Dihydroxycinnamate. Reaction R06785. No gene is listed for this step.
3) From the substrate of step 1: trans-Cinnamate => trans-3-Hydroxycinnamate. Reaction R06781. No gene is listed for this step.
4) trans-3-Hydroxycinnamate => trans-2,3-Dihydroxycinnamate. trans-3-Hydroxycinnamate + Oxygen + NADH + H+ <=> trans-2,3-Dihydroxycinnamate + H2O + NAD+ (R06787, EC 1.14.13.127). Catalysed by 3-(3-hydroxy-phenyl)propionate hydroxylase: Mmcs_3786.
5) trans-2,3-Dihydroxycinnamate => 2-Hydroxy-6-ketononatrienedioate. trans-2,3-Dihydroxycinnamate + Oxygen <=> 2-Hydroxy-6-ketononatrienedioate (R06788, EC 1.13.11.16). Catalysed by 2,3-dihydroxyphenylpropionate 1,2-dioxygenase: Mmcs_3785.
6) 2-Hydroxy-6-ketononatrienedioate => 2-Hydroxy-2,4-pentadienoate. 2-Hydroxy-6-ketononatrienedioate + H2O <=> 2-Hydroxy-2,4-pentadienoate + Fumarate (R06789, EC 3.7.1.14). Catalysed by 2-hydroxy-6-oxonona-2,4-dienedioate hydrolase: Mmcs_1679, Mmcs_3688, Mmcs_3787, Mmcs_5440.
7) 2-Hydroxy-2,4-pentadienoate => 4-Hydroxy-2-oxopentanoate. 2-Hydroxy-2,4-pentadienoate + H2O <=> 4-Hydroxy-2-oxopentanoate (R02601, EC 4.2.1.80). Catalysed by 2-keto-4-pentenoate hydratase: Mmcs_4661, Mmcs_5436.
8) 4-Hydroxy-2-oxopentanoate => Acetaldehyde. Acetaldehyde + Pyruvate <=> 4-Hydroxy-2-oxopentanoate (R00750, EC 4.1.3.39). Catalysed by 4-hydroxy 2-oxovalerate aldolase: Mmcs_4659, Mmcs_5438.
9) Acetaldehyde => Acetyl-CoA. Acetaldehyde + CoA + NAD+ <=> Acetyl-CoA + NADH + H+ (R00228, EC 1.2.1.10). Catalysed by acetaldehyde dehydrogenase / alcohol dehydrogenase: Mmcs_0197; acetaldehyde dehydrogenase: Mmcs_4660, Mmcs_5437.

Reaction sequence 2:
1) Phthalate => Phthalate 3,4-cis-dihydrodiol. Phthalate + Oxygen + NADH + H+ <=> Phthalate 3,4-cis-dihydrodiol + NAD+ (R09227, EC 1.14.12.-). Catalysed by phthalate 3,4-dioxygenase subunit alpha: Mmcs_1622; phthalate 3,4-dioxygenase subunit beta: Mmcs_1623; phthalate 3,4-dioxygenase ferredoxin reductase component: Mmcs_1625.
2) Phthalate 3,4-cis-dihydrodiol => 3,4-Dihydroxyphthalate. Phthalate 3,4-cis-dihydrodiol + NAD+ <=> 3,4-Dihydroxyphthalate + NADH + H+ (R09228, EC 1.3.1.-). Catalysed by phthalate 3,4-cis-dihydrodiol dehydrogenase: Mmcs_1624.
3) 3,4-Dihydroxyphthalate => 3,4-Dihydroxybenzoate. 3,4-Dihydroxyphthalate <=> 3,4-Dihydroxybenzoate + CO2 (R01634, EC 4.1.1.69). Catalysed by 3,4-dihydroxyphthalate decarboxylase: Mmcs_1684.

Reaction sequence 3 (genes listed for only part of it):
1) Benzoate => (1R,6S)-1,6-Dihydroxycyclohexa-2,4-diene-1-carboxylate. Benzoate + NADH + H+ + Oxygen <=> (1R,6S)-1,6-Dihydroxycyclohexa-2,4-diene-1-carboxylate + NAD+ (R05621, EC 1.14.12.10). Catalysed by benzoate/toluate 1,2-dioxygenase subunit alpha: Mmcs_1373; benzoate/toluate 1,2-dioxygenase subunit beta: Mmcs_1372; benzoate/toluate 1,2-dioxygenase reductase component: Mmcs_1371.
2) (1R,6S)-1,6-Dihydroxycyclohexa-2,4-diene-1-carboxylate => Catechol. Reaction R00813. No gene is listed for this step.
3) New starting compound: Toluate => cis-1,2-Dihydroxy-4-methylcyclohexa-3,5-diene-1-carboxylate. Toluate + Oxygen + NADH + H+ <=> cis-1,2-Dihydroxy-4-methylcyclohexa-3,5-diene-1-carboxylate + NAD+ (R05290, EC 1.14.12.-). Catalysed by benzoate/toluate 1,2-dioxygenase subunit alpha: Mmcs_1373; benzoate/toluate 1,2-dioxygenase subunit beta: Mmcs_1372; benzoate/toluate 1,2-dioxygenase reductase component: Mmcs_1371.
4) cis-1,2-Dihydroxy-4-methylcyclohexa-3,5-diene-1-carboxylate => 4-Methylcatechol. Reaction R05292. No gene is listed for this step.
5) New starting compound: o-Toluate => 1,2-Dihydroxy-6-methylcyclohexa-3,5-dienecarboxylate. o-Toluate + Oxygen + NADH + H+ <=> 1,2-Dihydroxy-6-methylcyclohexa-3,5-dienecarboxylate + NAD+ (R05428, EC 1.14.12.-). Catalysed by benzoate/toluate 1,2-dioxygenase subunit alpha: Mmcs_1373; benzoate/toluate 1,2-dioxygenase subunit beta: Mmcs_1372; benzoate/toluate 1,2-dioxygenase reductase component: Mmcs_1371.
6) 1,2-Dihydroxy-6-methylcyclohexa-3,5-dienecarboxylate => 2,3-Dihydroxytoluene. Reaction R05314. No gene is listed for this step.
7) New starting compound: m-Methylbenzoate => 1,6-Dihydroxy-5-methylcyclohexa-2,4-dienecarboxylate. m-Methylbenzoate + NADH + Oxygen + H+ <=> 1,6-Dihydroxy-5-methylcyclohexa-2,4-dienecarboxylate + NAD+ (R05665, EC 1.14.12.-). Catalysed by benzoate/toluate 1,2-dioxygenase subunit alpha: Mmcs_1373; benzoate/toluate 1,2-dioxygenase subunit beta: Mmcs_1372; benzoate/toluate 1,2-dioxygenase reductase component: Mmcs_1371.
8) 1,6-Dihydroxy-5-methylcyclohexa-2,4-dienecarboxylate => 2,3-Dihydroxytoluene. Reaction R05309. No gene is listed for this step.

Reaction sequence 4 (genes listed for only part of it):
1) 3,4-Dihydroxyphenylacetate => 2-Hydroxy-5-carboxymethylmuconate semialdehyde. Reaction R03303. No gene is listed for this step.
2) 2-Hydroxy-5-carboxymethylmuconate semialdehyde => 5-Carboxymethyl-2-hydroxymuconate. 2-Hydroxy-5-carboxymethylmuconate semialdehyde + NAD+ + H2O <=> 5-Carboxymethyl-2-hydroxymuconate + NADH + H+ (R04418, EC 1.2.1.60). Catalysed by 5-carboxymethyl-2-hydroxymuconic-semialdehyde dehydrogenase: Mmcs_2613.
3) 5-Carboxymethyl-2-hydroxymuconate => 5-Carboxy-2-oxohept-3-enedioate. Reaction R04379. No gene is listed for this step.
4) 5-Carboxy-2-oxohept-3-enedioate => 2-Hydroxyhepta-2,4-dienedioate. 5-Carboxy-2-oxohept-3-enedioate <=> 2-Hydroxyhepta-2,4-dienedioate + CO2 (R04380, EC 4.1.1.68). Catalysed by 5-oxopent-3-ene-1,2,5-tricarboxylate decarboxylase / 2-hydroxyhepta-2,4-diene-1,7-dioate isomerase: Mmcs_2606.
5) 2-Hydroxyhepta-2,4-dienedioate => 2-Oxohept-3-enedioate. 2-Oxohept-3-enedioate <=> 2-Hydroxyhepta-2,4-dienedioate (R04134, EC 5.3.3.-). Catalysed by 5-oxopent-3-ene-1,2,5-tricarboxylate decarboxylase / 2-hydroxyhepta-2,4-diene-1,7-dioate isomerase: Mmcs_2606.

Reaction sequence 5 (genes listed for only part of it):
1) Catechol => cis,cis-Muconate. Catechol + Oxygen <=> cis,cis-Muconate (R00817, EC 1.13.11.1). Catalysed by catechol 1,2-dioxygenase: Mmcs_1376.
2) cis,cis-Muconate => (S)-5-Oxo-2,5-dihydrofuran-2-acetate. Reaction R06989. No gene is listed for this step.
3) (S)-5-Oxo-2,5-dihydrofuran-2-acetate <=> 2-Oxo-2,3-dihydrofuran-5-acetate (R06990, EC 5.3.3.4). Catalysed by muconolactone D-isomerase: Mmcs_1377.
4) 2-Oxo-2,3-dihydrofuran-5-acetate => 3-Oxoadipate. 2-Oxo-2,3-dihydrofuran-5-acetate + H2O <=> 3-Oxoadipate (R02991, EC 3.1.1.24). Catalysed by 3-oxoadipate enol-lactonase: Mmcs_1367, Mmcs_1449; 3-oxoadipate enol-lactonase / 4-carboxymuconolactone decarboxylase: Mmcs_1701.

Further reactions:
- E-Phenylitaconyl-CoA => (2S)-[(R)-Hydroxy(phenyl)methyl]succinyl-CoA. E-Phenylitaconyl-CoA + H2O <=> (2S)-[(R)-Hydroxy(phenyl)methyl]succinyl-CoA (R05599, EC 4.2.1.180). Catalysed by (E)-benzylidenesuccinyl-CoA hydratase: Mmcs_2664.
- 2-Hydroxycyclohexane-1-carbonyl-CoA => 2-Oxocyclohexane-1-carbonyl-CoA. 2-Hydroxycyclohexane-1-carbonyl-CoA + NAD+ <=> 2-Oxocyclohexane-1-carbonyl-CoA + NADH + H+ (R05582, EC 1.1.1.-). Catalysed by 2-hydroxycyclohexanecarboxyl-CoA dehydrogenase: Mmcs_2254, Mmcs_3677, Mmcs_3711, Mmcs_4937, Mmcs_5285.
- cis-4,5-Dihydroxycyclohexa-1(6),2-diene-1,2-dicarboxylate => 4,5-Dihydroxyphthalate. cis-4,5-Dihydroxycyclohexa-1(6),2-diene-1,2-dicarboxylate + NAD+ <=> 4,5-Dihydroxyphthalate + NADH + H+ (R05275, EC 1.3.1.64). Catalysed by phthalate 4,5-cis-dihydrodiol dehydrogenase: Mmcs_5443.
- Succinate + 2-Hydroxy-2,4-pentadienoate => 2-Hydroxy-6-oxonona-2,4-diene-1,9-dioate. 2-Hydroxy-2,4-pentadienoate + Succinate <=> 2-Hydroxy-6-oxonona-2,4-diene-1,9-dioate + H2O (R02603, EC 3.7.1.14). Catalysed by 2-hydroxy-6-oxonona-2,4-dienedioate hydrolase: Mmcs_1679, Mmcs_3688, Mmcs_3787, Mmcs_5440.
- 4-Methylcatechol => 3-Methyl-cis,cis-hexadienedioate. 4-Methylcatechol + Oxygen <=> 3-Methyl-cis,cis-hexadienedioate (R05299, EC 1.13.11.1). Catalysed by catechol 1,2-dioxygenase: Mmcs_1376.
- Toluate => cis-1,2-Dihydroxy-4-methylcyclohexa-3,5-diene-1-carboxylate. Toluate + Oxygen + NADPH + H+ <=> cis-1,2-Dihydroxy-4-methylcyclohexa-3,5-diene-1-carboxylate + NADP+ (R05291, EC 1.14.12.-). Catalysed by benzoate/toluate 1,2-dioxygenase subunit alpha: Mmcs_1373; benzoate/toluate 1,2-dioxygenase subunit beta: Mmcs_1372; benzoate/toluate 1,2-dioxygenase reductase component: Mmcs_1371.
- 3,4-Dihydroxybenzoate => 3-Carboxy-cis,cis-muconate. 3,4-Dihydroxybenzoate + Oxygen <=> 3-Carboxy-cis,cis-muconate (R01631, EC 1.13.11.3). Catalysed by protocatechuate 3,4-dioxygenase, alpha subunit: Mmcs_1649, Mmcs_1699; protocatechuate 3,4-dioxygenase, beta subunit: Mmcs_1698.
- 3-Carboxy-cis,cis-muconate => 2-Carboxy-2,5-dihydro-5-oxofuran-2-acetate. 2-Carboxy-2,5-dihydro-5-oxofuran-2-acetate <=> 3-Carboxy-cis,cis-muconate (R03307, EC 5.5.1.2). Catalysed by 3-carboxy-cis,cis-muconate cycloisomerase: Mmcs_1700.
- 2-Carboxy-2,5-dihydro-5-oxofuran-2-acetate => 2-Oxo-2,3-dihydrofuran-5-acetate. 2-Carboxy-2,5-dihydro-5-oxofuran-2-acetate <=> 2-Oxo-2,3-dihydrofuran-5-acetate + CO2 (R03470, EC 4.1.1.44). Catalysed by 4-carboxymuconolactone decarboxylase: Mmcs_0333, Mmcs_2587, Mmcs_4575, Mmcs_4793, Mmcs_5137; 3-oxoadipate enol-lactonase / 4-carboxymuconolactone decarboxylase: Mmcs_1701.
- Benzoate => (1R,6S)-1,6-Dihydroxycyclohexa-2,4-diene-1-carboxylate. Benzoate + NADPH + H+ + Oxygen <=> (1R,6S)-1,6-Dihydroxycyclohexa-2,4-diene-1-carboxylate + NADP+ (R05622, EC 1.14.12.10). Catalysed by benzoate/toluate 1,2-dioxygenase subunit alpha: Mmcs_1373; benzoate/toluate 1,2-dioxygenase subunit beta: Mmcs_1372; benzoate/toluate 1,2-dioxygenase reductase component: Mmcs_1371.
- Cyclohexanone => epsilon-Caprolactone. Cyclohexanone + Oxygen + NADPH + H+ <=> epsilon-Caprolactone + NADP+ + H2O (R02231, EC 1.14.13.22). Catalysed by cyclohexanone monooxygenase: Mmcs_2024, Mmcs_4405.
- epsilon-Caprolactone => 6-Hydroxyhexanoic acid. epsilon-Caprolactone + H2O <=> 6-Hydroxyhexanoic acid (R03751, EC 3.1.1.83). Catalysed by epsilon-lactone hydrolase: Mmcs_1513, Mmcs_1535, Mmcs_3193.
- 4-Hydroxyphenylacetate => 3,4-Dihydroxyphenylacetate. 4-Hydroxyphenylacetate + Oxygen + NADH + H+ <=> 3,4-Dihydroxyphenylacetate + NAD+ + H2O (R02698, EC 1.14.14.9). Catalysed by 4-hydroxyphenylacetate 3-monooxygenase: Mmcs_2617.
- 3,4-Dihydroxy-9,10-secoandrosta-1,3,5(10)-triene-9,17-dione => 3-Hydroxy-5,9,17-trioxo-4,5:9,10-disecoandrosta-1(10),2-dien-4-oate. 3,4-Dihydroxy-9,10-secoandrosta-1,3,5(10)-triene-9,17-dione + Oxygen <=> 3-Hydroxy-5,9,17-trioxo-4,5:9,10-disecoandrosta-1(10),2-dien-4-oate (R04597, EC 1.13.11.25). Catalysed by 3,4-dihydroxy-9,10-secoandrosta-1,3,5(10)-triene-9,17-dione 4,5-dioxygenase: Mmcs_0317, Mmcs_4707.
- 3-Hydroxy-5,9,17-trioxo-4,5:9,10-disecoandrosta-1(10),2-dien-4-oate => 3-[(3aS,4S,7aS)-7a-Methyl-1,5-dioxo-octahydro-1H-inden-4-yl]propanoate. 3-Hydroxy-5,9,17-trioxo-4,5:9,10-disecoandrosta-1(10),2-dien-4-oate + H2O <=> 3-[(3aS,4S,7aS)-7a-Methyl-1,5-dioxo-octahydro-1H-inden-4-yl]propanoate + (2Z,4Z)-2-Hydroxyhexa-2,4-dienoate (R09883, EC 3.7.1.17). Catalysed by 4,5:9,10-diseco-3-hydroxy-5,9,17-trioxoandrosta-1(10),2-diene-4-oate hydrolase: Mmcs_4708.
- Ethylbenzene => cis-1,2-Dihydro-3-ethylcatechol. Ethylbenzene + Oxygen + NADH + H+ <=> cis-1,2-Dihydro-3-ethylcatechol + NAD+ (R05440, EC 1.14.12.-). Catalysed by ethylbenzene dioxygenase subunit beta: Mmcs_1667.
- Phenanthrene => (+)-cis-3,4-Dihydrophenanthrene-3,4-diol. Phenanthrene + NADH + H+ + Oxygen <=> (+)-cis-3,4-Dihydrophenanthrene-3,4-diol + NAD+ (R05843, EC 1.13.11.-). Catalysed by PAH dioxygenase large subunit: Mmcs_1642; PAH dioxygenase small subunit: Mmcs_1634, Mmcs_1641.
- (+)-cis-3,4-Dihydrophenanthrene-3,4-diol => Phenanthrene-3,4-diol. (+)-cis-3,4-Dihydrophenanthrene-3,4-diol + NAD+ <=> Phenanthrene-3,4-diol + NADH + H+ (R04151, EC 1.3.1.49). Catalysed by cis-3,4-dihydrophenanthrene-3,4-diol dehydrogenase: Mmcs_1685.
- Phenanthrene-3,4-diol => 2-Hydroxy-2H-benzo[h]chromene-2-carboxylate. Phenanthrene-3,4-diol + Oxygen <=> 2-Hydroxy-2H-benzo[h]chromene-2-carboxylate (R05650, EC 1.13.11.-). Catalysed by extradiol dioxygenase: Mmcs_1630.
- cis-4-(1'-Hydroxynaphth-2'-yl)-2-oxobut-3-enoate => 1-Hydroxy-2-naphthaldehyde. cis-4-(1'-Hydroxynaphth-2'-yl)-2-oxobut-3-enoate + H2O <=> 1-Hydroxy-2-naphthaldehyde + Pyruvate (R05648, EC 4.1.2.-). Catalysed by hydratase-aldolase: Mmcs_1632.
- 1-Hydroxy-2-naphthaldehyde => 1-Hydroxy-2-naphthoate. 1-Hydroxy-2-naphthaldehyde + NAD+ + H2O <=> 1-Hydroxy-2-naphthoate + NADH + H+ (R05649, EC 1.2.1.-). Catalysed by aldehyde dehydrogenase: Mmcs_1637.
- (4R,7R)-4-Isopropenyl-7-methyl-2-oxo-oxepanone => (3R)-6-Hydroxy-3-isopropenyl-heptanoate. (4R,7R)-4-Isopropenyl-7-methyl-2-oxo-oxepanone + H2O <=> (3R)-6-Hydroxy-3-isopropenyl-heptanoate (R06390, EC 3.1.1.83). Catalysed by epsilon-lactone hydrolase: Mmcs_1513, Mmcs_1535, Mmcs_3193.
- 3-(3-Hydroxyphenyl)propanoic acid => 3-(2,3-Dihydroxyphenyl)propanoate. 3-(3-Hydroxyphenyl)propanoic acid + Oxygen + NADH + H+ <=> 3-(2,3-Dihydroxyphenyl)propanoate + H2O + NAD+ (R06786, EC 1.14.13.127). Catalysed by 3-(3-hydroxy-phenyl)propionate hydroxylase: Mmcs_3786.
- 3-(2,3-Dihydroxyphenyl)propanoate => 2-Hydroxy-6-oxonona-2,4-diene-1,9-dioate. 3-(2,3-Dihydroxyphenyl)propanoate + Oxygen <=> 2-Hydroxy-6-oxonona-2,4-diene-1,9-dioate (R04376, EC 1.13.11.16). Catalysed by 2,3-dihydroxyphenylpropionate 1,2-dioxygenase: Mmcs_3785.
- Phenylpropanoate => cis-3-(Carboxy-ethyl)-3,5-cyclo-hexadiene-1,2-diol. Phenylpropanoate + Oxygen + NADH + H+ <=> cis-3-(Carboxy-ethyl)-3,5-cyclo-hexadiene-1,2-diol + NAD+ (R06782, EC 1.14.12.19). Catalysed by 3-phenylpropionate/trans-cinnamate dioxygenase ferredoxin reductase component: Mmcs_0905, Mmcs_3219.
- 1-Hydroxymethylnaphthalene => 1-Naphthaldehyde. 1-Hydroxymethylnaphthalene + NAD+ <=> 1-Naphthaldehyde + NADH + H+ (R06917, EC 1.1.1.1). Catalysed by S-(hydroxymethyl)glutathione dehydrogenase / alcohol dehydrogenase: Mmcs_0137, Mmcs_4585; acetaldehyde dehydrogenase / alcohol dehydrogenase: Mmcs_0197; alcohol dehydrogenase, propanol-preferring: Mmcs_1096, Mmcs_3405.
- (2-Naphthyl)methanol => 2-Naphthaldehyde. (2-Naphthyl)methanol + NAD+ <=> 2-Naphthaldehyde + NADH + H+ (R06927, EC 1.1.1.1). Catalysed by S-(hydroxymethyl)glutathione dehydrogenase / alcohol dehydrogenase: Mmcs_0137, Mmcs_4585; acetaldehyde dehydrogenase / alcohol dehydrogenase: Mmcs_0197; alcohol dehydrogenase, propanol-preferring: Mmcs_1096, Mmcs_3405.
- 2-Fluorobenzoate => 6-Fluorocyclohexadiene-cis,cis-1,2-diol-1-carboxylate. 2-Fluorobenzoate + NADH + H+ + Oxygen <=> 6-Fluorocyclohexadiene-cis,cis-1,2-diol-1-carboxylate + NAD+ (R08101, EC 1.14.12.10). Catalysed by benzoate/toluate 1,2-dioxygenase subunit alpha: Mmcs_1373; benzoate/toluate 1,2-dioxygenase subunit beta: Mmcs_1372; benzoate/toluate 1,2-dioxygenase reductase component: Mmcs_1371.
- 3-Fluorobenzoate => 5-Fluorocyclohexadiene-cis,cis-1,2-diol-1-carboxylate. 3-Fluorobenzoate + NADH + H+ + Oxygen <=> 5-Fluorocyclohexadiene-cis,cis-1,2-diol-1-carboxylate + NAD+ (R08109, EC 1.14.12.10). Catalysed by benzoate/toluate 1,2-dioxygenase subunit alpha: Mmcs_1373; benzoate/toluate 1,2-dioxygenase subunit beta: Mmcs_1372; benzoate/toluate 1,2-dioxygenase reductase component: Mmcs_1371.
- 4-Fluorobenzoate => 4-Fluorocyclohexadiene-cis,cis-1,2-diol-1-carboxylate. 4-Fluorobenzoate + NADH + H+ + Oxygen <=> 4-Fluorocyclohexadiene-cis,cis-1,2-diol-1-carboxylate + NAD+ (R08110, EC 1.14.12.10). Catalysed by benzoate/toluate 1,2-dioxygenase subunit alpha: Mmcs_1373; benzoate/toluate 1,2-dioxygenase subunit beta: Mmcs_1372; benzoate/toluate 1,2-dioxygenase reductase component: Mmcs_1371.

Name of this pathway: Degradation of aromatic compounds - Mycobacterium sp. MCS
KEGG pathway mmc01220
Class: Pathway map

Modules complete in this genome:
- Trans-cinnamate degradation, trans-cinnamate => acetyl-CoA (M00545)
- Phthalate degradation, phthalate => protocatechuate (M00636)
